KEGG-2 (Salb-GEM): Aminoacyl-tRNA biosynthesis
Organism: Streptomyces albus J1074
24 reactions and 30 genes.

1. L-Tyrosine:tRNA(Tyr) ligase (AMP-forming) (R02918), EC 6.1.1.1
   ATP + L-Tyrosine + tRNA(Tyr) → Diphosphate + AMP + L-Tyrosyl-tRNA(Tyr)  (system)
   Genes: WP_003947378.1
   Note: Included by getKEGGModelFromOrganism (using HMMs)

2. L-Alanine:tRNA(Ala) ligase (AMP-forming) (R03038), EC 6.1.1.7
   ATP + L-Alanine + tRNA(Ala) → Diphosphate + AMP + L-Alanyl-tRNA  (system)
   Genes: WP_003947043.1 or WP_015507604.1
   Note: Included by getKEGGModelFromOrganism (using HMMs)

3. L-Arginine:tRNA(Arg) ligase (AMP-forming) (R03646), EC 6.1.1.19
   ATP + L-Arginine + tRNA(Arg) → Diphosphate + AMP + L-Arginyl-tRNA(Arg)  (system)
   Genes: WP_003948828.1
   Note: Included by getKEGGModelFromOrganism (using HMMs)

4. L-Cysteine:tRNA(Cys) ligase (AMP-forming) (R03650), EC 6.1.1.16
   ATP + L-Cysteine + tRNA(Cys) → Diphosphate + AMP + L-Cysteinyl-tRNA(Cys)  (system)
   Genes: WP_008409794.1 or WP_003947222.1
   Note: Included by getKEGGModelFromOrganism (using HMMs)

5. L-Glutamate:tRNA(Gln) ligase (AMP-forming) (R03651), EC 6.1.1.24
   ATP + L-Glutamate + tRNA(Gln) ⇌ Diphosphate + AMP + L-Glutamyl-tRNA(Gln)  (system)
   Genes: WP_003951079.1
   Note: Included by getKEGGModelFromOrganism (using HMMs)

6. Glu-tRNA(Gln):L-glutamine amido-ligase(ADP-forming) (R03905), EC 6.3.5.7
   ADP + Orthophosphate + L-Glutamate + Glutaminyl-tRNA ⇌ H2O + ATP + L-Glutamine + L-Glutamyl-tRNA(Gln)  (system)
   Genes: WP_003951012.1 or WP_015507248.1 or WP_003946899.1 or WP_003951485.1 or WP_015507159.1 or WP_003951014.1
   Note: Included by getKEGGModelFromOrganism (using HMMs)

7. glycine:tRNA(Gly) ligase (AMP-forming) (R03654), EC 6.1.1.14
   ATP + Glycine + tRNA(Gly) → Diphosphate + AMP + Glycyl-tRNA(Gly)  (system)
   Genes: WP_003947954.1
   Note: Included by getKEGGModelFromOrganism (using HMMs)

8. L-Histidine:tRNA(His) ligase (AMP-forming) (R03655), EC 6.1.1.21
   ATP + L-Histidine + tRNA(His) → Diphosphate + AMP + L-Histidyl-tRNA(His)  (system)
   Genes: WP_003947049.1
   Note: Included by getKEGGModelFromOrganism (using HMMs)

9. L-Isoleucine:tRNA(Ile) ligase (AMP-forming) (R03656), EC 6.1.1.5
   ATP + L-Isoleucine + tRNA(Ile) → Diphosphate + AMP + L-Isoleucyl-tRNA(Ile)  (system)
   Genes: WP_003947572.1
   Note: Included by getKEGGModelFromOrganism (using HMMs)

10. L-Leucine:tRNA(Leu) ligase (AMP-forming) (R03657), EC 6.1.1.4
   ATP + L-Leucine + tRNA(Leu) → Diphosphate + AMP + L-Leucyl-tRNA  (system)
   Genes: WP_003948008.1
   Note: Included by getKEGGModelFromOrganism (using HMMs)

11. L-lysine:tRNALys ligase (AMP-forming) (R03658), EC 6.1.1.6
   ATP + L-Lysine + tRNA(Lys) → Diphosphate + AMP + L-Lysyl-tRNA  (system)
   Genes: WP_018470423.1
   Note: Included by getKEGGModelFromOrganism (using HMMs)

12. L-Methionine:tRNAMet ligase (AMP-forming) (R03659), EC 6.1.1.10
   ATP + L-Methionine + tRNA(Met) → Diphosphate + AMP + L-Methionyl-tRNA  (system)
   Genes: WP_003949266.1
   Note: Included by getKEGGModelFromOrganism (using HMMs)

13. 10-Formyltetrahydrofolate:L-methionyl-tRNA N-formyltransferase (R03940), EC 2.1.2.9
   10-Formyltetrahydrofolate + L-Methionyl-tRNA ⇌ Tetrahydrofolate + N-Formylmethionyl-tRNA  (system)
   Genes: WP_003947011.1
   Note: Included by getKEGGModelFromOrganism (using HMMs)

14. L-Phenylalanine:tRNA(Ala) ligase (AMP-forming) (R03660), EC 6.1.1.20
   ATP + L-Phenylalanine + tRNA(Phe) → Diphosphate + AMP + L-Phenylalanyl-tRNA(Phe)  (system)
   Genes: WP_008411022.1 or WP_003947150.1
   Note: Included by getKEGGModelFromOrganism (using HMMs)

15. L-proline:tRNA(Pro) ligase (AMP-forming) (R03661), EC 6.1.1.15
   ATP + L-Proline + tRNA(Pro) → Diphosphate + AMP + L-Prolyl-tRNA(Pro)  (system)
   Genes: WP_003951184.1
   Note: Included by getKEGGModelFromOrganism (using HMMs)

16. L-Serine:tRNA(Ser) ligase (AMP-forming) (R03662), EC 6.1.1.11
   ATP + L-Serine + tRNA(Ser) → Diphosphate + AMP + L-Seryl-tRNA(Ser)  (system)
   Genes: WP_003949456.1
   Note: Included by getKEGGModelFromOrganism (using HMMs)

17. L-Threonine:tRNA(Thr) ligase (AMP-forming) (R03663), EC 6.1.1.3
   ATP + L-Threonine + tRNA(Thr) → Diphosphate + AMP + L-Threonyl-tRNA(Thr)  (system)
   Genes: WP_003947072.1
   Note: Included by getKEGGModelFromOrganism (using HMMs)

18. L-Tryptophan -tRNA(Trp) ligase (AMP-forming) (R03664), EC 6.1.1.2
   ATP + L-Tryptophan + tRNA(Trp) → Diphosphate + AMP + L-Tryptophanyl-tRNA(Trp)  (system)
   Genes: WP_003948461.1 or WP_003948857.1
   Note: Included by getKEGGModelFromOrganism (using HMMs)

19. L-Valine:tRNAVal ligase (AMP-forming) (R03665), EC 6.1.1.9
   ATP + L-Valine + tRNA(Val) → Diphosphate + AMP + L-Valyl-tRNA(Val)  (system)
   Genes: WP_015507894.1
   Note: Included by getKEGGModelFromOrganism (using HMMs)

20. Asp-tRNA(Asn):L-glutamine amido-ligase (ADP-forming) (R04212), EC 6.3.5.6
   ADP + Orthophosphate + L-Glutamate + L-Asparaginyl-tRNA(Asn) → H2O + ATP + L-Glutamine + L-Aspartyl-tRNA(Asn)  (system)
   Genes: WP_003951012.1 or WP_015507248.1 or WP_003946899.1 or WP_003951485.1 or WP_015507159.1 or WP_003951014.1
   Note: Included by getKEGGModelFromOrganism (using HMMs)

21. L-Aspartate:tRNA(Asp) ligase (AMP-forming) (R05577), EC 6.1.1.12, 6.1.1.23
   ATP + L-Aspartate + tRNA(Asp) → Diphosphate + AMP + L-Aspartyl-tRNA(Asp)  (system)
   Genes: WP_003949289.1
   Note: Included by getKEGGModelFromOrganism (using HMMs)

22. L-glutamate:tRNA(Glu) ligase (AMP-forming) (R05578), EC 6.1.1.17, 6.1.1.24
   ATP + L-Glutamate + tRNA(Glu) ⇌ Diphosphate + AMP + L-Glutamyl-tRNA(Glu)  (system)
   Genes: WP_003951079.1
   Note: Included by getKEGGModelFromOrganism (using HMMs)

23. L-serine:tRNASec ligase (AMP-forming) (R08218), EC 6.1.1.11
   ATP + L-Serine + tRNA(Sec) → Diphosphate + AMP + L-Seryl-tRNA(Sec)  (system)
   Genes: WP_003949456.1
   Note: Included by getKEGGModelFromOrganism (using HMMs)

24. selenophosphate:L-seryl-tRNASec selenium transferase (R08219), EC 2.9.1.1
   Selenophosphoric acid + L-Seryl-tRNA(Sec) → Orthophosphate + L-Selenocysteinyl-tRNA(Sec)  (system)
   Genes: WP_015507847.1
   Note: Included by getKEGGModelFromOrganism (using HMMs)

Genes: WP_003947378.1, WP_003947043.1, WP_015507604.1, WP_003948828.1, WP_008409794.1, WP_003947222.1, WP_003951079.1, WP_003947954.1, WP_003947049.1, WP_003947572.1, WP_003948008.1, WP_018470423.1, WP_003949266.1, WP_008411022.1, WP_003947150.1, WP_003951184.1, WP_003949456.1, WP_003947072.1, WP_003948461.1, WP_003948857.1, WP_015507894.1, WP_003951012.1, WP_015507248.1, WP_003946899.1, WP_003951485.1, WP_015507159.1, WP_003951014.1, WP_003947011.1, WP_003949289.1, WP_015507847.1